# Degradation of aromatic compounds - Neisseria zalophi
KEGG pathway nzl01220
Organism: Neisseria zalophi (Prokaryotes > Bacteria > Betaproteobacteria > Neisseria)
Derived from the reference map by orthology, which does not show that the pathway is active here.
Only part of this genome's gene assignments is listed here.
Class: Pathway map

Microorganisms are known to be capable of degrading diverse chemical substances including man-made chemicals in the environment that are mostly aromatic compounds. This diagram illustrates combination patterns of reaction modules for biodegradation of aromatic compounds, consisting of three main types of ring dihydroxylation modules, followed by meta- or ortho-cleavage modules, together with an optional preprocessing module for converting methyl group to carboxyl group on the aromatic ring.

## Reactions
* 4-Methylbenzyl alcohol => p-Tolualdehyde. 4-Methylbenzyl alcohol + NAD+ <=> p-Tolualdehyde + NADH + H+ (R05282, EC 1.1.1.90). Catalysed by aryl-alcohol dehydrogenase: D0T92_01970.
* 2-Methylbenzyl alcohol => 2-Methylbenzaldehyde. 2-Methylbenzyl alcohol + NAD+ <=> 2-Methylbenzaldehyde + NADH + H+ (R05348, EC 1.1.1.90). Catalysed by aryl-alcohol dehydrogenase: D0T92_01970.
* 3-Methylbenzyl alcohol => 3-Methylbenzaldehyde. 3-Methylbenzyl alcohol + NAD+ <=> 3-Methylbenzaldehyde + NADH + H+ (R05347, EC 1.1.1.90). Catalysed by aryl-alcohol dehydrogenase: D0T92_01970.
* Benzyl alcohol => Benzaldehyde. Benzyl alcohol + NAD+ <=> Benzaldehyde + NADH + H+ (R01763, EC 1.1.1.90). Catalysed by aryl-alcohol dehydrogenase: D0T92_01970.
* Phenol => 4-Hydroxybenzoate. 4-Hydroxybenzoate <=> Phenol + CO2 (R01238, EC 4.1.1.61). Catalysed by flavin prenyltransferase: D0T92_06585.
* 4-Hydroxyphenylacetate => 3,4-Dihydroxyphenylacetate. 4-Hydroxyphenylacetate + Oxygen + NADH + H+ <=> 3,4-Dihydroxyphenylacetate + NAD+ + H2O (R02698, EC 1.14.14.9). Catalysed by flavin reductase (NADH): hpaC (D0T92_00275).
* 1-Hydroxymethylnaphthalene => 1-Naphthaldehyde. 1-Hydroxymethylnaphthalene + NAD+ <=> 1-Naphthaldehyde + NADH + H+ (R06917, EC 1.1.1.1). Catalysed by alcohol dehydrogenase: D0T92_08655.
* (2-Naphthyl)methanol => 2-Naphthaldehyde. (2-Naphthyl)methanol + NAD+ <=> 2-Naphthaldehyde + NADH + H+ (R06927, EC 1.1.1.1). Catalysed by alcohol dehydrogenase: D0T92_08655.
